eco_cell (igem2016-uoft-drylab/gol_FBA): Glutamate Metabolism
Organism: Escherichia coli str. K-12 substr. MG1655
6 reactions and 11 genes.

1. glutaminase, EC 3.5.1.2
   L-Glutamine + H2O -> Ammonium + L-Glutamate  (periplasm)
   Genes: ansB [b2957]

2. glutamine synthetase, EC 6.3.1.2
   Ammonium + L-Glutamate + ATP -> H+ + L-Glutamine + ADP + Phosphate  (cytoplasm)
   Genes: glnA [b3870] or puuA [b1297]

3. glutaminase, EC 3.5.1.2
   L-Glutamine + H2O -> Ammonium + L-Glutamate  (cytoplasm)
   Genes: pabB [b1812] or glsA [b0485] or glsB [b1524]

4. Glutamate Decarboxylase, EC 4.1.1.15
   H+ + L-Glutamate -> 4-Aminobutanoate + CO2  (cytoplasm)
   Genes: gadA [b3517] or gadB [b1493]

5. glutamate dehydrogenase (NADP), EC 1.4.1.4
   L-Glutamate + Nicotinamide adenine dinucleotide phosphate + H2O <-> Ammonium + 2-Oxoglutarate + H+ + Nicotinamide adenine dinucleotide phosphate - reduced  (cytoplasm)
   Genes: gdhA [b1761]

6. glutamate synthase (NADPH), EC 1.4.1.13
   2-Oxoglutarate + H+ + L-Glutamine + Nicotinamide adenine dinucleotide phosphate - reduced -> 2 L-Glutamate + Nicotinamide adenine dinucleotide phosphate  (cytoplasm)
   Genes: gltB [b3212] and gltD [b3213]

Genes: glnA, puuA, gadA, gadB, gdhA, pabB, glsA, glsB, ansB, gltB, gltD